HepG2 (SysBioChalmers/EnzymeConstrained_humanModels): Fatty acid biosynthesis (unsaturated)
Organism: an organism or community that the file does not name
32 reactions and 15 genes.

1. HMR_2305, EC 2.3.1.199
   malonyl-CoA + oleoyl-CoA → 3-oxo-11-cis-eicosenoyl-CoA + CO2 + CoA  (cytosol)
   Genes: ELOVL5 or ELOVL1 or ELOVL4 or ELOVL3 or ELOVL7 or ELOVL6 or ELOVL2

2. HMR_2307, EC 1.1.1.330
   3-oxo-11-cis-eicosenoyl-CoA + H+ + NADPH → 3(S)-hydroxy-11-cis-eicosenoyl-CoA + NADP+  (cytosol)
   Genes: HSD17B12

3. HMR_2309, EC 4.2.1.134
   3(S)-hydroxy-11-cis-eicosenoyl-CoA → H2O + trans,cis-2,11-eicosadienoyl-CoA  (cytosol)
   Genes: HACD3 or HIGD2A or HACD1 or HACD4 or HACD2

4. HMR_2311, EC 1.3.1.93
   H+ + NADPH + trans,cis-2,11-eicosadienoyl-CoA → (11Z)-eicosenoyl-CoA + NADP+  (cytosol)
   Genes: TECR or TECRL

5. HMR_2315, EC 2.3.1.199
   (11Z)-eicosenoyl-CoA + malonyl-CoA → 3-oxo-13cis-docosenoyl-CoA + CO2 + CoA  (cytosol)
   Genes: ELOVL5 or ELOVL1 or ELOVL4 or ELOVL3 or ELOVL7 or ELOVL6 or ELOVL2

6. HMR_2317, EC 1.1.1.330
   3-oxo-13cis-docosenoyl-CoA + H+ + NADPH → 3(S)-hydroxy-13-cis-docosenoyl-CoA + NADP+  (cytosol)
   Genes: HSD17B12

7. HMR_2319, EC 4.2.1.134
   3(S)-hydroxy-13-cis-docosenoyl-CoA → H2O + trans,cis-2,13-docosadienoyl-CoA  (cytosol)
   Genes: HACD3 or HIGD2A or HACD1 or HACD4 or HACD2

8. HMR_2321, EC 1.3.1.93
   H+ + NADPH + trans,cis-2,13-docosadienoyl-CoA → (13Z)-docosenoyl-CoA + NADP+  (cytosol)
   Genes: TECR or TECRL

9. HMR_2324, EC 2.3.1.199
   (13Z)-docosenoyl-CoA + malonyl-CoA → 3-oxo-cis-15-tetracosaenoyl-CoA + CO2 + CoA  (cytosol)
   Genes: ELOVL5 or ELOVL1 or ELOVL4 or ELOVL3 or ELOVL7 or ELOVL6 or ELOVL2

10. HMR_2326, EC 1.1.1.330
   3-oxo-cis-15-tetracosaenoyl-CoA + H+ + NADPH → 3(S)-hydroxy-cis-15-tetracosaenoyl-CoA + NADP+  (cytosol)
   Genes: HSD17B12

11. HMR_2328, EC 4.2.1.134
   3(S)-hydroxy-cis-15-tetracosaenoyl-CoA → H2O + trans,cis-2,15-tetracosadienoyl-CoA  (cytosol)
   Genes: HACD3 or HIGD2A or HACD1 or HACD4 or HACD2

12. HMR_2330, EC 1.3.1.93
   H+ + NADPH + trans,cis-2,15-tetracosadienoyl-CoA → (15Z)-tetracosenoyl-CoA + NADP+  (cytosol)
   Genes: TECR or TECRL

13. Very-Long-Chain 3-Oxoacyl Coenzyme A Synthase, EC 2.3.1.199
   (15Z)-tetracosenoyl-CoA + malonyl-CoA → 3-oxo-hexacosenoyl-CoA + CO2 + CoA  (cytosol)
   Genes: ELOVL5 or ELOVL1 or ELOVL4 or ELOVL3 or ELOVL7 or ELOVL6 or ELOVL2

14. Very-Long-Chain 3-Oxoacyl Coenzyme A Reductase, EC 1.1.1.330
   3-oxo-hexacosenoyl-CoA + H+ + NADPH → 3(S)-hydroxy-hexacosenoyl-CoA + NADP+  (cytosol)
   Genes: HSD17B12

15. Very-Long-Chain (3R)-3-Hydroxyacyl Coenzyme A Dehydratase, EC 4.2.1.134
   3(S)-hydroxy-hexacosenoyl-CoA → H2O + trans,cis-2,17-hexacosadienoyl-CoA  (cytosol)
   Genes: HACD3 or HIGD2A or HACD1 or HACD4 or HACD2

16. Very-Long-Chain Enoyl Coenzyme A Reductase, EC 1.3.1.93
   H+ + NADPH + trans,cis-2,17-hexacosadienoyl-CoA → hexacosenoyl-CoA + NADP+  (cytosol)
   Genes: TECR or TECRL

17. Very-Long-Chain 3-Oxoacyl Coenzyme A Synthase, EC 2.3.1.199
   cis-vaccenoyl-CoA + malonyl-CoA → 3-oxo-13-cis-eicosenoyl-CoA + CO2 + CoA  (cytosol)
   Genes: ELOVL5 or ELOVL1 or ELOVL4 or ELOVL3 or ELOVL7 or ELOVL6 or ELOVL2

18. Very-Long-Chain 3-Oxoacyl Coenzyme A Reductase, EC 1.1.1.330
   3-oxo-13-cis-eicosenoyl-CoA + H+ + NADPH → 3(S)-hydroxy-13-cis-eicosenoyl-CoA + NADP+  (cytosol)
   Genes: HSD17B12

19. Very-Long-Chain (3R)-3-Hydroxyacyl Coenzyme A Dehydratase, EC 4.2.1.134
   3(S)-hydroxy-13-cis-eicosenoyl-CoA → H2O + trans,cis-2,13-eicosadienoyl-CoA  (cytosol)
   Genes: HACD3 or HIGD2A or HACD1 or HACD4 or HACD2

20. Very-Long-Chain Enoyl Coenzyme A Reductase, EC 1.3.1.93
   H+ + NADPH + trans,cis-2,13-eicosadienoyl-CoA → (13Z)-eicosenoyl-CoA + NADP+  (cytosol)
   Genes: TECR or TECRL

21. Very-Long-Chain 3-Oxoacyl Coenzyme A Synthase, EC 2.3.1.199
   (7Z)-octadecenoyl-CoA + malonyl-CoA → 3-oxo-9-cis-eicosenoyl-CoA + CO2 + CoA  (cytosol)
   Genes: ELOVL5 or ELOVL1 or ELOVL4 or ELOVL3 or ELOVL7 or ELOVL6 or ELOVL2

22. Very-Long-Chain 3-Oxoacyl Coenzyme A Reductase, EC 1.1.1.330
   3-oxo-9-cis-eicosenoyl-CoA + H+ + NADPH → 3(S)-hydroxy-9-cis-eicosenoyl-CoA + NADP+  (cytosol)
   Genes: HSD17B12

23. Very-Long-Chain (3R)-3-Hydroxyacyl Coenzyme A Dehydratase, EC 4.2.1.134
   3(S)-hydroxy-9-cis-eicosenoyl-CoA → H2O + trans,cis-2,9-eicosadienoyl-CoA  (cytosol)
   Genes: HACD3 or HIGD2A or HACD1 or HACD4 or HACD2

24. Very-Long-Chain Enoyl Coenzyme A Reductase, EC 1.3.1.93
   H+ + NADPH + trans,cis-2,9-eicosadienoyl-CoA → 9-eicosenoyl-CoA + NADP+  (cytosol)
   Genes: TECR or TECRL

25. Very-Long-Chain 3-Oxoacyl Coenzyme A Synthase, EC 2.3.1.199
   9-eicosenoyl-CoA + malonyl-CoA → 3-oxo-11cis-docosenoyl-CoA + CO2 + CoA  (cytosol)
   Genes: ELOVL5 or ELOVL1 or ELOVL4 or ELOVL3 or ELOVL7 or ELOVL6 or ELOVL2

26. Very-Long-Chain 3-Oxoacyl Coenzyme A Reductase, EC 1.1.1.330
   3-oxo-11cis-docosenoyl-CoA + H+ + NADPH → 3(S)-hydroxy-11-cis-docosenoyl-CoA + NADP+  (cytosol)
   Genes: HSD17B12

27. Very-Long-Chain (3R)-3-Hydroxyacyl Coenzyme A Dehydratase, EC 4.2.1.134
   3(S)-hydroxy-11-cis-docosenoyl-CoA → H2O + trans,cis-2,11-docosadienoyl-CoA  (cytosol)
   Genes: HACD3 or HIGD2A or HACD1 or HACD4 or HACD2

28. Very-Long-Chain Enoyl Coenzyme A Reductase, EC 1.3.1.93
   H+ + NADPH + trans,cis-2,11-docosadienoyl-CoA → (11Z)-docosenoyl-CoA + NADP+  (cytosol)
   Genes: TECR or TECRL

29. Very-Long-Chain 3-Oxoacyl Coenzyme A Synthase, EC 2.3.1.199
   (6Z,9Z)-octadecadienoyl-CoA + malonyl-CoA → 3-oxo-eicosadienoyl-CoA + CO2 + CoA  (cytosol)
   Genes: ELOVL5 or ELOVL1 or ELOVL4 or ELOVL3 or ELOVL7 or ELOVL6 or ELOVL2

30. Very-Long-Chain 3-Oxoacyl Coenzyme A Reductase, EC 1.1.1.330
   3-oxo-eicosadienoyl-CoA + H+ + NADPH → 3(S)-hydroxy-3-oxo-eicosadienoyl-CoA + NADP+  (cytosol)
   Genes: HSD17B12

31. Very-Long-Chain (3R)-3-Hydroxyacyl Coenzyme A Dehydratase, EC 4.2.1.134
   3(S)-hydroxy-3-oxo-eicosadienoyl-CoA → H2O + trans,cis-2,8,11-eicosatrienoyl-CoA  (cytosol)
   Genes: HACD3 or HIGD2A or HACD1 or HACD4 or HACD2

32. Very-Long-Chain Enoyl Coenzyme A Reductase, EC 1.3.1.93
   H+ + NADPH + trans,cis-2,8,11-eicosatrienoyl-CoA → (8Z,11Z)-eicosadienoyl-CoA + NADP+  (cytosol)
   Genes: TECR or TECRL